One subsystem of Roseburia_intestinalis_M50/1_SEED_model (LuisSoares/MMinte), a genome-scale metabolic model of Roseburia intestinalis M50/1: 10 reactions and 12 genes.
The model file names no subsystems; reactions are grouped by the subsystem or pathway that their identifiers have in BiGG, VMH, KEGG or MetaCyc, so a group may be only a fragment of its pathway.

1. GTP:alpha-D-mannose-1-phosphate guanylyltransferase, EC 2.7.7.13
   GTP + D-Mannose1-phosphate <=> PPi + GDP-mannose  (cytosol_0)
   Genes: RefSeq.657315.3.FP929049.CDS.830593.831930.fwd or RefSeq.657315.3.FP929049.CDS.830593.831930.fwd

2. GDP mannose 4 6 hydro lyase GDP 4 dehydro 6 deoxy D mannose forming, EC 4.2.1.47
   GDP-mannose => H2O + GDP-4-dehydro-D-rhamnose  (cytosol_0)
   Genes: fig|657315.3.peg.1922 or RefSeq.657315.3.FP929049.CDS.828039.829073.fwd

3. GDP-L-fucose:NADP+ 4-oxidoreductase (3,5-epimerizing), EC 1.1.1.271
   NADP + GDP-L-fucose <=> NADPH + H+ + GDP-4-dehydro-D-rhamnose  (cytosol_0)
   Genes: fig|657315.3.peg.1923

4. L-Fuculose-1-phosphate lactaldehyde-lyase, EC 4.1.2.17
   L-Fuculose1-phosphate <=> Glycerone-phosphate + L-Lactaldehyde  (cytosol_0)
   Genes: fig|657315.3.peg.2462

5. D-Fructose 1-phosphate D-glyceraldehyde-3-phosphate-lyase, EC 4.1.2.13
   D-fructose-1-phosphate <=> Glycerone-phosphate + D-Glyceraldehyde  (cytosol_0)
   Genes: fig|657315.3.peg.158

6. L-Rhamnulose-1-phosphate lactaldehyde-lyase, EC 4.1.2.19
   L-Rhamnulose 1-phosphate <=> Glycerone-phosphate + L-Lactaldehyde  (cytosol_0)
   Genes: fig|657315.3.peg.2719

7. ATP:D-glyceraldehyde 3-phosphotransferase, EC 2.7.1.28
   ATP + D-Glyceraldehyde <=> ADP + H+ + Glyceraldehyde3-phosphate  (cytosol_0)
   Genes: fig|657315.3.peg.2844

8. ATP:6-deoxy-L-galactose 1-phosphotransferase, EC 2.7.1.52
   ATP + L-Fucose <=> ADP + H+ + L-Fucose 1-phosphate  (cytosol_0)
   Genes: fig|657315.3.peg.610

9. ATP:D-fructose 1-phosphotransferase, EC 2.7.1.3
   ATP + D-Fructose <=> ADP + H+ + D-fructose-1-phosphate  (cytosol_0)
   Genes: RefSeq.657315.3.FP929049.CDS.548993.549784.fwd

10. ATP:D-fructose-1-phosphate 6-phosphotransferase, EC 2.7.1.56
   ATP + D-fructose-1-phosphate <=> ADP + H+ + D-fructose-1,6-bisphosphate  (cytosol_0)
   Genes: (unknown gene and fig|657315.3.peg.610) or (fig|657315.3.peg.1034 or RefSeq.657315.3.FP929049.CDS.3812162.3813331.fwd)

Genes: fig|657315.3.peg.1922, RefSeq.657315.3.FP929049.CDS.828039.829073.fwd, RefSeq.657315.3.FP929049.CDS.830593.831930.fwd, fig|657315.3.peg.2844, fig|657315.3.peg.610, fig|657315.3.peg.1034, RefSeq.657315.3.FP929049.CDS.3812162.3813331.fwd, fig|657315.3.peg.2462, RefSeq.657315.3.FP929049.CDS.548993.549784.fwd, fig|657315.3.peg.158, fig|657315.3.peg.1923, fig|657315.3.peg.2719

Subsystem: Fructose and mannose metabolism